AGORA2 Salmonella enterica subsp enterica serovar Newport str CVM 35199: Lysine metabolism
Organism: Salmonella enterica subsp enterica serovar Newport str CVM 35199
22 reactions and 25 genes.

- 2-oxoadipate(2-) + CoA + NAD+ -> CO2 + glutaryl-CoA(5-) + NADH in the cytosol. 2-oxodipate:lipoamide 2-oxidoreductase(decarboxylating and acceptor-succinylating), encoded by WP_000972957.1.
- N2-Acetyl-L-aminoadipyl-delta-phosphate + NADPH -> N2-Acetyl-L-aminoadipate semialdehyde + NADP+ + phosphate in the cytosol. Lysine biosynthesis AAA pathway 2/AcetylCoA to Lysine, encoded by WP_000799940.1 or WP_001289138.1 or SEEN199_RS42335.
- H2O + Lysopine + NADP+ <-> H+ + L-lysine + NADPH + Pyruvate in the cytosol. N2-(D-1-carboxylethyl)-L-lysine:NADP+ oxidoreductase (L-lysine-forming), encoded by SEEN199_RS36415 or WP_000412191.1.
- L-lysine <-> (3S)-3,6-Diaminohexanoate in the cytosol. Lysine 2,3-aminomutase (EC 5.4.3.2), encoded by SEEN199_RS40495.
- H+ + L-lysine -> 1,5-Diaminopentane + CO2 in the cytosol. lysine decarboxylase (EC 4.1.1.18), encoded by (WP_001278580.1 or WP_000978690.1) or SEEN199_RS37120 or SEEN199_RS45090.
- 1,5-Diaminopentane + 2-Oxoglutarate -> L-glutamate + H2O + H+ + Piperideine in the cytosol. Cadaverine aminotranferase, no gene assigned.
- 5-Aminopentanoate + 2-Oxoglutarate <-> L-glutamate + 5-Oxopentanoate in the cytosol. 5-aminopentanoate:2-oxoglutarate aminotransferase (EC 2.6.1.48), no gene assigned.
- 2-Oxoglutarate + N-Succinyl-LL-2,6-diaminoheptanedioate <-> L-glutamate + N-Succinyl-2-L-amino-6-oxoheptanedioate in the cytosol. succinyldiaminopimelate transaminase (EC 2.6.1.17), encoded by 789643.3.3810_8.peg.
- H2O + NAD+ + 5-Oxopentanoate <-> Glutarate + 2 H+ + NADH in the cytosol. glutarate-semialdehyde:NAD+ oxidoreductase (EC 1.2.1.20), no gene assigned.
- ATP + CoA + Glutarate -> ADP + glutaryl-CoA(5-) + phosphate in the cytosol. glutaryl-CoA synthetase (EC 6.2.1.6), no gene assigned.
- 2 H2O + NAD+ + Piperideine -> 5-Aminopentanoate + H+ + NADH in the cytosol. Piperideine dehydrogenase (EC 1.5.1), no gene assigned.
- L-lysine <-> D-lysine in the cytosol. Lysine racemase, encoded by SEEN199_RS30685 or SEEN199_RS24240.
- D-lysine <-> 2,5-Diaminohexanoate in the cytosol. D-2,6-Diaminohexanoic acid 5,6-aminomutase, encoded by WP_000045262.1.
- L-Aspartate 4-semialdehyde + Pyruvate <-> 4-hydroxy-tetrahydrodipicolinate + H2O + H+ in the cytosol. 4-hydroxy-tetrahydrodipicolinate synthase, encoded by 789643.3.1267.peg.
- 4-hydroxy-tetrahydrodipicolinate + H+ + NADH <-> H2O + NAD+ + 2,3,4,5-Tetrahydrodipicolinate in the cytosol. 4-hydroxy-tetrahydrodipicolinate reductase, encoded by 789643.3.4284.peg.
- H2O + Succinyl-CoA + 2,3,4,5-Tetrahydrodipicolinate -> CoA + N-Succinyl-2-L-amino-6-oxoheptanedioate in the cytosol. tetrahydrodipicolinate succinylase (EC 2.3.1.117), encoded by 789643.3.4451.peg.
- H2O + N6-Acetyl-LL-2,6-diaminoheptanedioate <-> LL-2,6-Diaminoheptanedioate + Acetate in the cytosol. N-acetyl-L,L-diaminopimelate deacetylase (EC 3.5.1.47), encoded by 789643.3.44_17.peg.
- LL-2,6-Diaminoheptanedioate <-> meso-2,6-Diaminoheptanedioate in the cytosol. diaminopimelate epimerase (EC 5.1.1.7), encoded by WP_001160673.1 or SEEN199_RS24410.
- meso-2,6-Diaminoheptanedioate + H+ -> CO2 + L-lysine in the cytosol. diaminopimelate decarboxylase (EC 4.1.1.20), encoded by 789643.3.1396_21.peg or 789643.3.874_21.peg.
- S-Adenosyl-L-methionine + Peptidyl-L-lysine -> Protein N6-Methyl-L-Lysine + S-Adenosyl-L-homocysteine in the cytosol. HMR 6975 (EC 2.1.1.43), encoded by SEEN199_RS31240.
- Protein N6-Methyl-L-Lysine + S-Adenosyl-L-methionine -> Protein N6,N6-dimethyl-L-lysine + S-Adenosyl-L-homocysteine in the cytosol. S-Adenosyl-L-Methionine:Cytochrome-C-L-Lysine N6-Methyltransferase (EC 2.1.1.43), encoded by SEEN199_RS31240.
- H2O + N-Succinyl-LL-2,6-diaminoheptanedioate -> LL-2,6-Diaminoheptanedioate + Succinate in the cytosol. succinyl-diaminopimelate desuccinylase (EC 3.5.1.18), encoded by 789643.3.1273.peg.